Glyoxylate and dicarboxylate metabolism in Saccharomyces cerevisiae S288C
Subsystem of The Consensus Genome-Scale Metabolic Model of Yeast (hongzhonglu/digital_cell_course), a genome-scale metabolic model of Saccharomyces cerevisiae S288C. It holds 8 reactions and 4 genes.

1. catalase (r_0255), EC 1.11.1.6
   2 hydrogen peroxide -> 2 H2O + oxygen  (cytoplasm)
   Genes: CTT1 [YGR088W]
   Evidence: PMID 3536508
   KEGG R00009; MetaNetX MNXR96455
   Note: KEGG ID curated (PR #220)

2. formate dehydrogenase (r_0445), EC 1.2.1.2
   formate + NAD -> CO2 + NADH  (cytoplasm)
   Genes: FDH1 [YOR388C]
   KEGG R00519; MetaNetX MNXR99475

3. isocitrate lyase (r_0662), EC 4.1.3.1, 4.1.3.30
   isocitrate -> glyoxylate + succinate  (cytoplasm)
   Genes: ICL1 [YER065C]
   KEGG R00479; MetaNetX MNXR100789

4. 3-oxalomalate glyoxylate-lyase (oxaloacetate-forming) (r_4410), EC 4.1.3.13
   3-oxalomalate(3-) <-> glyoxylate + oxaloacetate  (cytoplasm)
   KEGG R00477; MetaNetX MNXR106549
   Note: added after the Biolog update (PR #149); rhea:22032;3-oxalomalate(3-)_C Source

5. seed:rxn00681 (r_4571)
   CoA + H+ + 2-hydroxyglutarate <-> glyoxylate + H2O + propionyl-CoA  (cytoplasm)
   MetaNetX MNXR134240
   Note: metabolites observed in metabolomics data (PR #156) | model.S(400,3932) curated (PR #222) | model.S(601,3932) curated (PR #222) | model.S(610,3932) curated (PR #222)

6. malate/beta-methylmalate synthase (r_4582), EC 2.3.3.-
   glyoxylate + H2O + propionyl-CoA -> CoA + H+ + (2R,3S)-3-methylmalate  (cytoplasm)
   MetaNetX MNXR121603
   Note: metabolites observed in metabolomics data (PR #156)

7. oxalate:CoA ligase (AMP-forming) (r_4164), EC 6.-.-.-
   ATP + CoA + Oxalate <-> AMP + diphosphate + Oxalyl-CoA  (peroxisome)
   Genes: PCS60 [YBR222C]
   KEGG R01558; MetaNetX MNXR102232
   Note: added after new annotation (PR #142)

8. 2-phosphoglycolate phosphohydrolase (r_4350), EC 3.1.3.18
   H2O + 2-phosphoglycolate -> phosphate + glycolate  (cytoplasm)
   KEGG R01334; MetaNetX MNXR102543
   Note: added after the Biolog update (PR #149); rhea:14369;2-phosphoglycolate_P Source